Sulfur cycle - Dyella kyungheensis
KEGG pathway dky01320
Organism: Dyella kyungheensis (Prokaryotes > Bacteria > other Gammaproteobacteria > Dyella)
The steps and any description are KEGG's general ones. This genome's genes are matched to them by orthology.
Only part of this genome's gene assignments is listed here.
Class: Pathway map

[Assimilatory sulfate reduction, sulfate => H2S (module M00176, complete in this genome)]
Step 1: Sulfate => Adenylyl sulfate. ATP + Sulfate <=> Diphosphate + Adenylyl sulfate (R00529, EC 2.7.7.4). Catalysed by bifunctional enzyme CysN/CysC: cysN (ACN9MB_04315); sulfate adenylyltransferase subunit 2: cysD (ACN9MB_04310).
Step 2: Adenylyl sulfate => 3'-Phosphoadenylyl sulfate. ATP + Adenylyl sulfate <=> ADP + 3'-Phosphoadenylyl sulfate (R00509, EC 2.7.1.25). Catalysed by bifunctional enzyme CysN/CysC: cysN.
Step 3: 3'-Phosphoadenylyl sulfate => Sulfite. Reaction R02021.
Step 4: Sulfite => Hydrogen sulfide. Hydrogen sulfide + 3 NADP+ + 3 H2O <=> Sulfite + 3 NADPH + 3 H+ (R00858, EC 1.8.1.2). Catalysed by sulfite reductase (NADPH) hemoprotein beta-component: cysI (ACN9MB_08045).

[Modules complete in this genome]
* Assimilatory sulfate reduction, sulfate => H2S (M00176)
